One subsystem of blankName (saracardoso/Metabolic_Models), a genome-scale metabolic model of Homo sapiens: 4034 reactions and 586 genes (part 13 of 21).

2356. MAR00732
   CoA [cytosol] ⇌ CoA [Golgi apparatus]

2357. MAR00918
   UDP-galactose [cytosol] + UMP [Golgi apparatus] ⇌ UDP-galactose [Golgi apparatus] + UMP [cytosol]
   Genes: SLC35A3 or SLC35D2 or SLC35B4 or SLC35D2-HSD17B3

2358. MAR07715
   UMP [cytosol] → UMP [lysosome] Closed in the default model.

2359. MAR07204
   UDP-glucuronate [cytosol] + UMP [Golgi apparatus] ⇌ UDP-glucuronate [Golgi apparatus] + UMP [cytosol]

2360. MAR07433
   UDP-N-acetyl-D-galactosamine [cytosol] + UMP [Golgi apparatus] ⇌ UDP-N-acetyl-D-galactosamine [Golgi apparatus] + UMP [cytosol]
   Genes: SLC35A2

2361. MAR07434
   UDP-N-acetylglucosamine [cytosol] + UMP [Golgi apparatus] ⇌ UDP-N-acetylglucosamine [Golgi apparatus] + UMP [cytosol]
   Genes: SLC35D2 or SLC35D2-HSD17B3

2362. MAR04879
   UDP-glucose [cytosol] + UMP [endoplasmic reticulum] ⇌ UDP-glucose [endoplasmic reticulum] + UMP [cytosol]
   Evidence: PMID 9759482

2363. MAR04880
   UDP-glucuronate [cytosol] + UMP [endoplasmic reticulum] ⇌ UDP-glucuronate [endoplasmic reticulum] + UMP [cytosol]
   Genes: SLC35D1
   Evidence: PMID 9759482

2364. MAR08859
   UMP [cytosol] → UMP [endoplasmic reticulum] Closed in the default model.

2365. MAR04881
   UDP-N-acetylglucosamine [cytosol] + UMP [endoplasmic reticulum] → UDP-N-acetylglucosamine [endoplasmic reticulum] + UMP [cytosol]
   Genes: SLC35D2 or SLC35D2-HSD17B3
   Evidence: PMID 12759756, 17466261, 9759482

2366. MAR06385
   UDP-galactose [cytosol] + UMP [endoplasmic reticulum] → UDP-galactose [endoplasmic reticulum] + UMP [cytosol]
   Genes: SLC35A2
   Evidence: PMID 12759756

2367. MAR04892
   H2O [cytosol] ⇌ H2O [Golgi apparatus]

2368. MAR04955
   disialyl-T antigen [Golgi apparatus] → disialyl-T antigen [cytosol] Closed in the default model.

2369. MAR07173
   disialyl-T antigen [cytosol] → disialyl-T antigen [extracellular] Closed in the default model.

2370. MAR07201
   Xyl-L-Ser-[protein] [endoplasmic reticulum] → Xyl-L-Ser-[protein] [Golgi apparatus]

2371. MAR07431
   [protein]-L-serine [cytosol] → [protein]-L-serine [Golgi apparatus] Closed in the default model.

2372. MAR07437
   sialyl-Tn antigen [Golgi apparatus] → sialyl-Tn antigen [cytosol] Closed in the default model.

2373. MAR07184
   sialyl-Tn antigen [cytosol] → sialyl-Tn antigen [extracellular] Closed in the default model.

2374. MAR07693
   CMP [Golgi apparatus] + CMP-N-acetylneuraminate [cytosol] ⇌ CMP [cytosol] + CMP-N-acetylneuraminate [Golgi apparatus]
   Genes: SLC35A1

2375. MAR07740
   PAPS [cytosol] ⇌ PAPS [Golgi apparatus]
   Genes: SLC35B2

2376. MAR07743
   GDP [cytosol] + H+ [cytosol] ⇌ GDP [Golgi apparatus] + H+ [Golgi apparatus]
   Genes: KPNA6 or XPO7 or XPO6

2377. MAR07793
   H+ [cytosol] ⇌ H+ [Golgi apparatus]

2378. MAR08084
   cGMP [cytosol] → cGMP [Golgi apparatus] Closed in the default model.

2379. MAR08086
   cAMP [cytosol] → cAMP [Golgi apparatus] Closed in the default model.

2380. MAR08146
   glucosylceramide pool [cytosol] → glucosylceramide pool [Golgi apparatus]
   Genes: CERT1 Closed in the default model.

2381. MAR08153
   gal-glcnac-gal-globoside [cytosol] → gal-glcnac-gal-globoside [Golgi apparatus] Closed in the default model.

2382. MAR08157
   sialyl(1,3)-sialyl(2,6)-galactosylgloboside [cytosol] ⇌ sialyl(1,3)-sialyl(2,6)-galactosylgloboside [Golgi apparatus]

2383. MAR08160
   sialyl(2,3)-sialyl(2,6)-galactosylgloboside [cytosol] ⇌ sialyl(2,3)-sialyl(2,6)-galactosylgloboside [Golgi apparatus]

2384. MAR08163
   disialylgalactosylgloboside [cytosol] ⇌ disialylgalactosylgloboside [Golgi apparatus]

2385. MAR08195
   beta-GalNAc-globoside [cytosol] → beta-GalNAc-globoside [Golgi apparatus] Closed in the default model.

2386. MAR08199
   alpha-GalNAc-globoside [cytosol] ⇌ alpha-GalNAc-globoside [Golgi apparatus]

2387. MAR08205
   D-galactosyl-N-acylsphingosine [cytosol] ⇌ D-galactosyl-N-acylsphingosine [Golgi apparatus]

2388. MAR08207
   sulfatide galactocerebroside [cytosol] ⇌ sulfatide galactocerebroside [Golgi apparatus]

2389. MAR08213
   digalactosylceramidesulfate [cytosol] → digalactosylceramidesulfate [Golgi apparatus] Closed in the default model.

2390. MAR08215
   digalactosylceramide [cytosol] → digalactosylceramide [Golgi apparatus] Closed in the default model.

2391. MAR08222
   fucosyl-galactosylgloboside [cytosol] → fucosyl-galactosylgloboside [Golgi apparatus] Closed in the default model.

2392. MAR08230
   9-O-acetylated-GD3 [cytosol] ⇌ 9-O-acetylated-GD3 [Golgi apparatus]

2393. MAR08232
   9-O-acetylated-GT3 [cytosol] ⇌ 9-O-acetylated-GT3 [Golgi apparatus]

2394. MAR08241
   SM pool [cytosol] → SM pool [Golgi apparatus] Closed in the default model.

2395. Vesicle Transport of Sphingomyelin from Golgi to Extracellular
   SM pool [Golgi apparatus] → SM pool [extracellular] Closed in the default model.

2396. Endocytosis of Sphingomyelin
   ATP [lysosome] + H2O [lysosome] + SM pool [extracellular] → ADP [lysosome] + H+ [lysosome] + Pi [lysosome] + SM pool [lysosome] Closed in the default model.

2397. MAR08252
   galgalgalthcrm heparan sulfate [cytosol] → galgalgalthcrm heparan sulfate [Golgi apparatus] Closed in the default model.

2398. MAR08265
   fucacgalfucgalacglcgalgluside heparan sulfate [cytosol] → fucacgalfucgalacglcgalgluside heparan sulfate [Golgi apparatus] Closed in the default model.

2399. MAR08269
   fucgalfucgalacglcgalgluside heparan sulfate [cytosol] → fucgalfucgalacglcgalgluside heparan sulfate [Golgi apparatus] Closed in the default model.

2400. MAR08272
   glycolipid [cytosol] → glycolipid [Golgi apparatus] Closed in the default model.

2401. MAR08282
   galfuc12gal14acglcgalgluside heparan sulfate [cytosol] → galfuc12gal14acglcgalgluside heparan sulfate [Golgi apparatus] Closed in the default model.

2402. MAR08289
   type III A glycolipid [cytosol] → type III A glycolipid [Golgi apparatus] Closed in the default model.

2403. MAR08296
   type IIIAb [cytosol] → type IIIAb [Golgi apparatus] Closed in the default model.

2404. MAR08299
   galfucgalacglcgal14acglcgalgluside heparan sulfate [cytosol] → galfucgalacglcgal14acglcgalgluside heparan sulfate [Golgi apparatus] Closed in the default model.

2405. Blood Group Intracellular Transport, EC 3.2.1.23
   galfucgalacglcgal14acglcgalgluside heparan sulfate [Golgi apparatus] → G00083 [cytosol] Closed in the default model.

2406. MAR09646
   G00083 [cytosol] → G00083 [extracellular] Closed in the default model.

2407. MAR08303
   galgalfucfucgalacglcgalacglcgal14acglcgalgluside heparan sulfate [cytosol] → galgalfucfucgalacglcgalacglcgal14acglcgalgluside heparan sulfate [Golgi apparatus] Closed in the default model.

2408. MAR08310
   fucfucfucgalacglc13galacglcgal14acglcgalgluside heparan sulfate [cytosol] ⇌ fucfucfucgalacglc13galacglcgal14acglcgalgluside heparan sulfate [Golgi apparatus]

2409. MAR08312
   fucfuc132galacglcgal14acglcgalgluside heparan sulfate [cytosol] → fucfuc132galacglcgal14acglcgalgluside heparan sulfate [Golgi apparatus] Closed in the default model.

2410. MAR08314
   fucfucfucgalacglcgal14acglcgalgluside heparan sulfate [cytosol] → fucfucfucgalacglcgal14acglcgalgluside heparan sulfate [Golgi apparatus] Closed in the default model.

2411. MAR08320
   IV3Neu5Ac,III4Fuc-Lc4Cer [cytosol] → IV3Neu5Ac,III4Fuc-Lc4Cer [Golgi apparatus] Closed in the default model.

2412. MAR08323
   lacto-N-fucopentaosyl-III-ceramide [cytosol] → lacto-N-fucopentaosyl-III-ceramide [Golgi apparatus] Closed in the default model.

2413. MAR08328
   3,8-LD1 [cytosol] → 3,8-LD1 [Golgi apparatus] Closed in the default model.

2414. MAR08335
   III3Fuc-nLc6Cer [cytosol] → III3Fuc-nLc6Cer [Golgi apparatus] Closed in the default model.

2415. MAR08338
   VI3NeuAc-nLc6Cer [cytosol] → VI3NeuAc-nLc6Cer [Golgi apparatus] Closed in the default model.

2416. MAR08793
   PAP [Golgi apparatus] → PAP [cytosol]

2417. MAR08834
   Pi [Golgi apparatus] → Pi [cytosol]

2418. MAR08874
   IV3NeuAc,III3Fuc-nLc4Cer [cytosol] → IV3NeuAc,III3Fuc-nLc4Cer [Golgi apparatus] Closed in the default model.

2419. MAR08880
   GD1beta [cytosol] ⇌ GD1beta [Golgi apparatus]

2420. MAR08882
   GD1c [cytosol] ⇌ GD1c [Golgi apparatus]

2421. MAR08895
   GP1calpha [cytosol] ⇌ GP1calpha [Golgi apparatus]

2422. MAR08897
   GP1c [cytosol] → GP1c [Golgi apparatus] Closed in the default model.

2423. MAR08900
   GQ1balpha [cytosol] ⇌ GQ1balpha [Golgi apparatus]

2424. MAR08902
   GQ1b [cytosol] → GQ1b [Golgi apparatus] Closed in the default model.

2425. MAR08904
   GT1a [cytosol] → GT1a [Golgi apparatus] Closed in the default model.

2426. MAR08920
   mannose [Golgi apparatus] → mannose [cytosol]

2427. MAR09665
   AMP [Golgi apparatus] → AMP [cytosol] Closed in the default model.

2428. MAR09666
   phosphatidate-LD-PC pool [Golgi apparatus] → phosphatidate-LD-PC pool [cytosol] Closed in the default model.

2429. phosphatidate-LD-PC pool transport(Cytosol to Mitochondria)
   phosphatidate-LD-PC pool [cytosol] → phosphatidate-LD-PC pool [mitochondria] Closed in the default model.

2430. MAR09667
   n5m2masn [Golgi apparatus] ⇌ n5m2masn [cytosol]

2431. MAR09648
   n5m2masn [cytosol] ⇌ n5m2masn [extracellular]

2432. MAR09668
   glcnac-alpha-1,4-core 2 [Golgi apparatus] → glcnac-alpha-1,4-core 2 [cytosol] Closed in the default model.

2433. MAR09655
   glcnac-alpha-1,4-core 2 [cytosol] → glcnac-alpha-1,4-core 2 [extracellular] Closed in the default model.

2434. MAR09669
   core 5 [Golgi apparatus] → core 5 [cytosol] Closed in the default model.

2435. MAR09660
   core 5 [cytosol] → core 5 [extracellular] Closed in the default model.

2436. MAR09670
   core 7 [Golgi apparatus] → core 7 [cytosol] Closed in the default model.

2437. MAR09661
   core 7 [cytosol] → core 7 [extracellular] Closed in the default model.

2438. MAR09671
   core 8 [Golgi apparatus] → core 8 [cytosol] Closed in the default model.

2439. MAR09662
   core 8 [cytosol] → core 8 [extracellular] Closed in the default model.

2440. MAR07182
   G00032 [Golgi apparatus] → G00032 [extracellular]

2441. MAR07330
   G00022 [Golgi apparatus] → G00022 [extracellular]

2442. MAR07307
   (alpha-D-mannosyl)8-beta-D-mannosyl-diacetylchitobiosyl-L-asparagine (protein) [endoplasmic reticulum] → (alpha-D-mannosyl)8-beta-D-mannosyl-diacetylchitobiosyl-L-asparagine (protein) [Golgi apparatus] Closed in the default model.

2443. MAR01809
   5beta-cholestan-3alpha,7alpha,12alpha-triol [cytosol] ⇌ 5beta-cholestan-3alpha,7alpha,12alpha-triol [endoplasmic reticulum]

2444. MAR00730
   ceramide pool [cytosol] ⇌ ceramide pool [endoplasmic reticulum]
   Genes: VAPA or CERT1 or VAPB or CSNK1G2 or PPM1L or PRKD1
   Evidence: PMID 10856719

2445. MAR00768
   glucosylceramide pool [cytosol] → glucosylceramide pool [endoplasmic reticulum]
   Genes: CERT1
   Evidence: PMID 10856719 Closed in the default model.

2446. MAR00771
   SM pool [cytosol] → SM pool [endoplasmic reticulum] Closed in the default model.

2447. MAR00966
   5(S)-HETE [cytosol] → 5(S)-HETE [endoplasmic reticulum] Closed in the default model.

2448. MAR01143
   5-oxo-6-trans-LTB4 [cytosol] ⇌ 5-oxo-6-trans-LTB4 [endoplasmic reticulum]

2449. MAR01189
   5-oxo-(6E)-12-epi-LTB4 [cytosol] ⇌ 5-oxo-(6E)-12-epi-LTB4 [endoplasmic reticulum]

2450. MAR01240
   10,11-dihydro-20-trihydroxy-LTB4 [endoplasmic reticulum] → 10,11-dihydro-20-trihydroxy-LTB4 [cytosol] Closed in the default model.

2451. MAR01252
   20-CoA-20-oxo-LTB4 [cytosol] → 20-CoA-20-oxo-LTB4 [endoplasmic reticulum] Closed in the default model.

2452. MAR01269
   10,11-dihydro-LTB4-CoA [cytosol] → 10,11-dihydro-LTB4-CoA [endoplasmic reticulum] Closed in the default model.

2453. MAR01392, EC 1.14.99.1
   2 H+ [cytosol] + prostaglandin G1 [cytosol] → H2O [endoplasmic reticulum] + prostaglandin H1 [cytosol]
   Genes: PTGS2 or PTGS1 Closed in the default model.

2454. MAR01937
   pregnenolone [cytosol] → pregnenolone [endoplasmic reticulum] Closed in the default model.

2455. MAR01998
   cortisol [cytosol] ⇌ cortisol [endoplasmic reticulum]

2456. MAR02039
   estrone [cytosol] ⇌ estrone [endoplasmic reticulum]

2457. MAR02066
   estrone-2,3-quinone [cytosol] ⇌ estrone-2,3-quinone [endoplasmic reticulum]

2458. MAR02081
   estrone-3,4-quinone [cytosol] ⇌ estrone-3,4-quinone [endoplasmic reticulum]

2459. MAR02092
   17beta-estradiol-3,4-quinone [cytosol] ⇌ 17beta-estradiol-3,4-quinone [endoplasmic reticulum]

2460. MAR02103
   17beta-estradiol-2,3-quinone [cytosol] ⇌ 17beta-estradiol-2,3-quinone [endoplasmic reticulum]

2461. MAR02554
   leukotriene B5 [cytosol] ⇌ leukotriene B5 [endoplasmic reticulum]

2462. MAR03953
   6-phospho-D-gluconate [cytosol] → 6-phospho-D-gluconate [endoplasmic reticulum] Closed in the default model.

2463. MAR04846
   AMP [cytosol] + ATP [endoplasmic reticulum] ⇌ AMP [endoplasmic reticulum] + ATP [cytosol]
   Evidence: PMID 14598172, 18406340, 9759482

2464. MAR04856
   glucose-6-phosphate [cytosol] → glucose-6-phosphate [endoplasmic reticulum]
   Genes: GPI or SLC37A4
   Evidence: PMID 11879177, 12062448 Closed in the default model.

2465. MAR04876
   ribose-5-phosphate [cytosol] ⇌ ribose-5-phosphate [endoplasmic reticulum]

2466. MAR04877
   ribulose-5-phosphate [cytosol] ⇌ ribulose-5-phosphate [endoplasmic reticulum]
   Evidence: PMID 16756494

2467. MAR04878
   UDP-glucose [cytosol] → UDP-glucose [endoplasmic reticulum]
   Evidence: PMID 7050120 Closed in the default model.

2468. MAR04883
   H2O [cytosol] → H2O [endoplasmic reticulum]
   Evidence: PMID 3888072, 4684694 Closed in the default model.

2469. MAR04894
   O2 [cytosol] ⇌ O2 [endoplasmic reticulum]

2470. MAR04906
   ADP [endoplasmic reticulum] + ATP [cytosol] → ADP [cytosol] + ATP [endoplasmic reticulum]
   Genes: NME1-NME2 or NME3 or NME4 or NME5 or NME7 or AK9 or NME6 or NME1 or NME2
   Evidence: PMID 1459, 18406340, 8132483, 14598172

2471. MAR04913
   CoA [cytosol] → CoA [endoplasmic reticulum]
   Evidence: PMID 14598172 Closed in the default model.

2472. MAR04917
   CO2 [cytosol] ⇌ CO2 [endoplasmic reticulum]
   Evidence: PMID 3888072, 911815

2473. MAR04941
   CMP [cytosol] ⇌ CMP [endoplasmic reticulum]
   Evidence: PMID 7325681

2474. MAR05012
   N-acetyl-D-mannosamine [endoplasmic reticulum] → N-acetyl-D-mannosamine [extracellular] Closed in the default model.

2475. MAR05205
   apoA1 [cytosol] → apoA1 [endoplasmic reticulum]
   Evidence: PMID 12006608 Closed in the default model.

2476. MAR05245
   VLDL [endoplasmic reticulum] → VLDL [extracellular] Closed in the default model.

2477. MAR00006, EC 3.1.1.34, 3.1.1.23
   VLDL → 10385 TAG-VLDL pool + VLDL remnant  (extracellular)
   Genes: MGLL or ABHD12 or SDC1 or HSPG2 or ABHD6 or LPL or GPIHBP1 Closed in the default model.

2478. MAR00007, EC 3.1.1.34
   H2O + TAG-VLDL pool → 1,2-diacylglycerol-VLDL pool + fatty acid-VLDL pool  (extracellular)
   Genes: LPL Closed in the default model.

2479. MAR00008, EC 3.1.1.34
   1,2-diacylglycerol-VLDL pool + H2O → 1-acylglycerol-VLDL pool + fatty acid-VLDL pool  (extracellular)
   Genes: LPL Closed in the default model.

2480. MAR00009
   1-acylglycerol-VLDL pool [extracellular] → 1-acylglycerol-VLDL pool [cytosol] Closed in the default model.

2481. Triacylglycerol Transport, EC 3.1.6.2
   TAG-VLDL pool [extracellular] → TAG-VLDL pool [cytosol] Closed in the default model.

2482. Export of Triglyceride
   TAG-VLDL pool [cytosol] → TAG-VLDL pool [extracellular] Closed in the default model.

2483. TAG-VLDL pool transport (Cytosol to Endoplasmic reticulum)
   TAG-VLDL pool [cytosol] → TAG-VLDL pool [endoplasmic reticulum] Closed in the default model.

2484. MAR05241
   VLDL remnant [extracellular] → VLDL remnant [lysosome]
   Genes: LDLR

2485. MAR05342
   H+ [cytosol] + Pi [cytosol] → H+ [endoplasmic reticulum] + Pi [endoplasmic reticulum]
   Genes: SLC17A7 or SLC17A3
   Evidence: PMID 8691743 Closed in the default model.

2486. MAR05347
   PPi [cytosol] ⇌ PPi [endoplasmic reticulum]
   Evidence: PMID 3031070, 6253473

2487. MAR05354
   CDP-choline [cytosol] → CDP-choline [endoplasmic reticulum] Closed in the default model.

2488. MAR06386
   glucose-6-phosphate [cytosol] + Pi [endoplasmic reticulum] → glucose-6-phosphate [endoplasmic reticulum] + Pi [cytosol]
   Genes: SLC37A4
   Evidence: PMID 12811562

2489. MAR06387
   Na+ [cytosol] + Pi [cytosol] → Na+ [endoplasmic reticulum] + Pi [endoplasmic reticulum]
   Evidence: PMID 17466261 Closed in the default model.

2490. MAR06388
   Pi [endoplasmic reticulum] + PPi [cytosol] → Pi [cytosol] + PPi [endoplasmic reticulum]
   Evidence: PMID 8691743 Closed in the default model.

2491. MAR06425
   alpha-tocotrienol [cytosol] → alpha-tocotrienol [endoplasmic reticulum] Closed in the default model.

2492. MAR06430
   13-carboxy-alpha-tocotrienol [endoplasmic reticulum] → 13-carboxy-alpha-tocotrienol [cytosol] Closed in the default model.

2493. MAR06431
   13-carboxy-alpha-tocotrienol [cytosol] → 13-carboxy-alpha-tocotrienol [mitochondria]

2494. MAR06445
   13-carboxy-gamma-tocotrienol [endoplasmic reticulum] → 13-carboxy-gamma-tocotrienol [cytosol] Closed in the default model.

2495. MAR06446
   13-carboxy-gamma-tocotrienol [cytosol] → 13-carboxy-gamma-tocotrienol [mitochondria] Closed in the default model.

2496. MAR06463
   gamma-tocopherol [cytosol] → gamma-tocopherol [endoplasmic reticulum] Closed in the default model.

2497. MAR06468
   13-carboxy-gamma-tocopherol [cytosol] → 13-carboxy-gamma-tocopherol [endoplasmic reticulum] Closed in the default model.

2498. MAR06475
   alpha-tocopherol [cytosol] → alpha-tocopherol [endoplasmic reticulum] Closed in the default model.

2499. MAR06480
   13-carboxy-alpha-tocopherol [endoplasmic reticulum] → 13-carboxy-alpha-tocopherol [cytosol] Closed in the default model.

2500. MAR06481
   13-carboxy-alpha-tocopherol [cytosol] → 13-carboxy-alpha-tocopherol [mitochondria]

2501. MAR07257
   dolichyl-phosphate [endoplasmic reticulum] → dolichyl-phosphate [cytosol]

2502. MAR07262
   dolichol [cytosol] → dolichol [endoplasmic reticulum] Closed in the default model.

2503. MAR07272
   dolichyl-phosphate-D-mannose [cytosol] → dolichyl-phosphate-D-mannose [endoplasmic reticulum]

2504. MAR07273
   G00006 [cytosol] → G00006 [endoplasmic reticulum]

2505. MAR07766
   SAM [cytosol] → SAM [endoplasmic reticulum] Closed in the default model.

2506. MAR07768
   SAH [cytosol] → SAH [endoplasmic reticulum] Closed in the default model.

2507. MAR07772
   NAD+ [endoplasmic reticulum] → NAD+ [cytosol] Closed in the default model.

2508. MAR07776
   NADH [cytosol] → NADH [endoplasmic reticulum] Closed in the default model.

2509. MAR07778
   NADP+ [endoplasmic reticulum] → NADP+ [cytosol]

2510. MAR07780
   NADPH [cytosol] → NADPH [endoplasmic reticulum]

2511. MAR07789
   FADH2 [cytosol] → FADH2 [endoplasmic reticulum]

2512. MAR07791
   FAD [endoplasmic reticulum] → FAD [cytosol]

2513. MAR07929
   11-deoxycortisol [cytosol] ⇌ 11-deoxycortisol [endoplasmic reticulum]

2514. MAR07933
   11-deoxycorticosterone [cytosol] → 11-deoxycorticosterone [endoplasmic reticulum] Closed in the default model.

2515. MAR07947
   pregnenolone sulfate [cytosol] → pregnenolone sulfate [endoplasmic reticulum] Closed in the default model.

2516. MAR07953
   dehydroepiandrosterone [cytosol] ⇌ dehydroepiandrosterone [endoplasmic reticulum]

2517. MAR07956
   testosterone [cytosol] ⇌ testosterone [endoplasmic reticulum]

2518. MAR07960
   6beta-hydroxytestosterone [cytosol] → 6beta-hydroxytestosterone [endoplasmic reticulum] Closed in the default model.

2519. MAR07963
   estrone-glucuronide [cytosol] → estrone-glucuronide [endoplasmic reticulum] Closed in the default model.

2520. MAR07966
   androsterone-glucuronide [cytosol] ⇌ androsterone-glucuronide [endoplasmic reticulum]

2521. MAR07969
   estradiol-17beta [cytosol] → estradiol-17beta [endoplasmic reticulum] Closed in the default model.

2522. MAR07981
   etiocholan-3alpha-ol-17-one 3-glucuronide [cytosol] ⇌ etiocholan-3alpha-ol-17-one 3-glucuronide [endoplasmic reticulum]

2523. MAR07983
   estriol [cytosol] ⇌ estriol [endoplasmic reticulum]

2524. MAR07985
   16-glucuronide-estriol [cytosol] ⇌ 16-glucuronide-estriol [endoplasmic reticulum]

2525. MAR07988
   5-alpha-dihydrotestosterone [cytosol] ⇌ 5-alpha-dihydrotestosterone [endoplasmic reticulum]

2526. MAR07989
   5alpha-dihydrotestosterone-glucuronide [cytosol] ⇌ 5alpha-dihydrotestosterone-glucuronide [endoplasmic reticulum]

2527. MAR08030
   N6,N6,N6-trimethyl-L-lysine [endoplasmic reticulum] → N6,N6,N6-trimethyl-L-lysine [cytosol]

2528. Transport of N6, N6, N6-Trimethyl-L-Lysine, Diffusion
   N6,N6,N6-trimethyl-L-lysine [cytosol] ⇌ N6,N6,N6-trimethyl-L-lysine [extracellular]

2529. MAR08058
   ebastine [cytosol] → ebastine [endoplasmic reticulum] Closed in the default model.

2530. MAR08060
   hydroxylated-ebastine [cytosol] → hydroxylated-ebastine [endoplasmic reticulum] Closed in the default model.

2531. MAR08234
   sphingosine-1-phosphate [cytosol] ⇌ sphingosine-1-phosphate [endoplasmic reticulum]

2532. MAR08236
   sphingosine [cytosol] ⇌ sphingosine [endoplasmic reticulum]

2533. MAR08239
   sphinganine-1-phosphate [cytosol] ⇌ sphinganine-1-phosphate [endoplasmic reticulum]

2534. MAR08347
   L-gulono-1,4-lactone [cytosol] → L-gulono-1,4-lactone [endoplasmic reticulum] Closed in the default model.

2535. MAR08350
   D-glucurono-6,3-lactone [cytosol] → D-glucurono-6,3-lactone [endoplasmic reticulum] Closed in the default model.

2536. MAR08351
   L-gulonate [endoplasmic reticulum] → L-gulonate [cytosol]

2537. MAR08358
   acetaldehyde [cytosol] ⇌ acetaldehyde [endoplasmic reticulum]

2538. MAR08382
   glucosaminyl-acylphosphatidylinositol [cytosol] → glucosaminyl-acylphosphatidylinositol [endoplasmic reticulum]

2539. MAR08594
   androsterone [cytosol] ⇌ androsterone [endoplasmic reticulum]

2540. MAR08715
   retinoyl-glucuronide [endoplasmic reticulum] → retinoyl-glucuronide [cytosol]

2541. MAR08714
   retinoyl-glucuronide [cytosol] → retinoyl-glucuronide [extracellular]

2542. MAR08716
   13-cis-retinoate [cytosol] → 13-cis-retinoate [endoplasmic reticulum]

2543. MAR08719
   13-cis-retinoyl-glucuronide [endoplasmic reticulum] → 13-cis-retinoyl-glucuronide [cytosol] Closed in the default model.

2544. MAR08718
   13-cis-retinoyl-glucuronide [cytosol] → 13-cis-retinoyl-glucuronide [extracellular]

2545. MAR08851
   testosterone glucuronide [cytosol] ⇌ testosterone glucuronide [endoplasmic reticulum]

2546. MAR08855
   thromboxane A2 [cytosol] ⇌ thromboxane A2 [endoplasmic reticulum]

2547. MAR08906
   4-hydroxy-17beta-estradiol [cytosol] → 4-hydroxy-17beta-estradiol [endoplasmic reticulum] Closed in the default model.

2548. MAR08919
   mannose [endoplasmic reticulum] → mannose [cytosol]

2549. MAR09625
   1,2-diacylglycerol-LD-PE pool [endoplasmic reticulum] → 1,2-diacylglycerol-LD-PE pool [cytosol]

2550. MAR09626
   sulfate [endoplasmic reticulum] → sulfate [cytosol] Closed in the default model.

2551. MAR09627
   LacCer pool [endoplasmic reticulum] → LacCer pool [cytosol] Closed in the default model.

2552. MAR09640
   LacCer pool [cytosol] ⇌ LacCer pool [extracellular]

2553. MAR08202
   LacCer pool [cytosol] ⇌ LacCer pool [lysosome]

2554. MAR08145
   LacCer pool [cytosol] ⇌ LacCer pool [Golgi apparatus]

2555. MAR09628
   GSSG [endoplasmic reticulum] ⇌ GSSG [cytosol]

2556. Oxidized Glutathione Irreversible Active Transport (Rbc)
   ATP [cytosol] + GSSG [cytosol] + H2O [cytosol] → ADP [cytosol] + GSSG [extracellular] + H+ [cytosol] + Pi [cytosol]
   Evidence: PMID 21749716 Closed in the default model.

2557. MAR09629
   gpi_sig [endoplasmic reticulum] ⇌ gpi_sig [cytosol]

2558. MAR09635
   gpi_sig [cytosol] ⇌ gpi_sig [extracellular]

2559. MAR09630
   m3gacpail_prot heparan sulfate [endoplasmic reticulum] → m3gacpail_prot heparan sulfate [cytosol] Closed in the default model.

2560. MAR09658
   m3gacpail_prot heparan sulfate [cytosol] → m3gacpail_prot heparan sulfate [extracellular] Closed in the default model.

2561. MAR09631
   mem2emgacpail_prot heparan sulfate [endoplasmic reticulum] → mem2emgacpail_prot heparan sulfate [cytosol] Closed in the default model.

2562. MAR09663
   mem2emgacpail_prot heparan sulfate [cytosol] → mem2emgacpail_prot heparan sulfate [extracellular] Closed in the default model.

2563. MAR09632
   dem2emgacpail_prot heparan sulfate [endoplasmic reticulum] ⇌ dem2emgacpail_prot heparan sulfate [cytosol]

2564. MAR09654
   dem2emgacpail_prot heparan sulfate [cytosol] ⇌ dem2emgacpail_prot heparan sulfate [extracellular]

2565. MAR09633
   dgpi_prot heparan sulfate [endoplasmic reticulum] ⇌ dgpi_prot heparan sulfate [cytosol]

2566. MAR09653
   dgpi_prot heparan sulfate [cytosol] ⇌ dgpi_prot heparan sulfate [extracellular]

2567. MAR09634
   ethanolamine-phosphate [endoplasmic reticulum] ⇌ ethanolamine-phosphate [cytosol]

2568. Transport of Ethanolamine Phosphate
   ethanolamine-phosphate [extracellular] ⇌ ethanolamine-phosphate [cytosol]

2569. MAR09716
   deoxycholoyl-CoA [endoplasmic reticulum] → deoxycholoyl-CoA [cytosol] Closed in the default model.

2570. MAR09724
   phosphatidate-LD-PC pool [endoplasmic reticulum] → phosphatidate-LD-PC pool [cytosol] Closed in the default model.

2571. MAR09732
   glycophosphatidylinositol-(GPI)-anchored-protein-precursor [endoplasmic reticulum] ⇌ glycophosphatidylinositol-(GPI)-anchored-protein-precursor [cytosol]

2572. MAR09731
   glycophosphatidylinositol-(GPI)-anchored-protein-precursor [cytosol] ⇌ glycophosphatidylinositol-(GPI)-anchored-protein-precursor [extracellular]

2573. 10-Formyltetrahydrofolate Mitochondrial Transport via Diffusion
   10-formyl-THF [cytosol] → 10-formyl-THF [mitochondria]
   Evidence: PMID 11375437 Closed in the default model.

2574. 5-Hydroxy-L-Tryptophan Secretion via Secretory Vesicle (ATP Driven), EC 1.13.11.52
   5-hydroxy-L-tryptophan [cytosol] + ATP [cytosol] + H2O [cytosol] → 5-hydroxy-L-tryptophan [extracellular] + ADP [cytosol] + H+ [cytosol] + Pi [cytosol]
   Genes: SLC18A1 or SLC18A2
   Evidence: PMID 12827358, 15383652 Closed in the default model.

2575. Cholesterol Precursor Intracellular Transport
   provitamin D3 [endoplasmic reticulum] ⇌ provitamin D3 [cytosol]

2576. Transport of Cholesta-5, 7-Dien-3Beta-Ol, Active Transport, EC 3.1.1.4
   ATP [cytosol] + H2O [cytosol] + provitamin D3 [cytosol] → ADP [cytosol] + H+ [cytosol] + Pi [cytosol] + provitamin D3 [extracellular] Closed in the default model.

2577. Transport of Cholesta-5, 7-Dien-3Beta-Ol, Diffusion, EC 3.1.1.4
   provitamin D3 [cytosol] ⇌ provitamin D3 [extracellular]

2578. Acetyl Coenzyme A Transport
   acetyl-CoA [cytosol] ⇌ acetyl-CoA [endoplasmic reticulum]
   Genes: SLC33A1

2579. Fatty Acid Intracellular Transport
   (7Z,10Z,13Z,16Z)-docosatetraenoyl-CoA [cytosol] ⇌ (7Z,10Z,13Z,16Z)-docosatetraenoyl-CoA [peroxisome]

2580. Adrenaline Secretion via Secretory Vesicle (ATP Driven)
   adrenaline [cytosol] + ATP [cytosol] + H2O [cytosol] → ADP [cytosol] + adrenaline [extracellular] + H+ [cytosol] + Pi [cytosol]
   Genes: SLC18A1 or SLC18A2
   Evidence: PMID 12827358, 15383652 Closed in the default model.

2581. V-Type ATPase, H+ Transporting, Lysosomal, EC 3.6.3.14
   ATP [cytosol] + H2O [cytosol] → ADP [cytosol] + H+ [lysosome] + Pi [cytosol]
   Genes: ((ATP6V0A4 and ATP6V0E1 and ATP6V0B and ATP6V0D2 and ATP6V0C) or (ATP6V0E1 and ATP6V0B and ATP6V0D2 and ATP6V0A2 and ATP6V0C) or (ATP6V0A4 and ATP6V0E1 and ATP6V0B and ATP6V0D1 and ATP6V0C) or (ATP6V0A1 and ATP6V0E1 and ATP6V0B and ATP6V0D2 and ATP6V0C) or (ATP6V0A1 and ATP6V0E1 and ATP6V0B and ATP6V0D1 and ATP6V0C) or (TCIRG1 and ATP6V0E1 and ATP6V0B and ATP6V0D1 and ATP6V0C) or (ATP6V0E1 and ATP6V0B and ATP6V0D1 and ATP6V0A2 and ATP6V0C) or (TCIRG1 and ATP6V0E1 and ATP6V0B and ATP6V0D2 and ATP6V0C)) and ((ATP6V1H and ATP6V1D and ATP6V1A and ATP6V1F and ATP6V1G1 and ATP6V1B2 and ATP6V1C1 and ATP6V1E2) or (ATP6V1H and ATP6V1D and ATP6V1A and ATP6V1B1 and ATP6V1F and ATP6V1G1 and ATP6V1C1 and ATP6V1E2) or (ATP6V1H and ATP6V1D and ATP6V1A and ATP6V1F and ATP6V1G1 and ATP6V1C2 and ATP6V1B2 and ATP6V1E2) or (ATP6V1H and ATP6V1D and ATP6V1A and ATP6V1F and ATP6V1E1 and ATP6V1G1 and ATP6V1B2 and ATP6V1C1) or (ATP6V1H and ATP6V1D and ATP6V1A and ATP6V1B1 and ATP6V1F and ATP6V1E1 and ATP6V1G1 and ATP6V1C1) or (ATP6V1H and ATP6V1D and ATP6V1A and ATP6V1F and ATP6V1B2 and ATP6V1C1 and ATP6V1G2 and ATP6V1E2) or (ATP6V1H and ATP6V1D and ATP6V1A and ATP6V1F and ATP6V1C2 and ATP6V1B2 and ATP6V1G2 and ATP6V1E2) or (ATP6V1H and ATP6V1D and ATP6V1A and ATP6V1F and ATP6V1E1 and ATP6V1B2 and ATP6V1C1 and ATP6V1G2) or (ATP6V1H and ATP6V1D and ATP6V1A and ATP6V1B1 and ATP6V1F and ATP6V1E1 and ATP6V1G3 and ATP6V1C1) or (ATP6V1H and ATP6V1D and ATP6V1A and ATP6V1F and ATP6V1C2 and ATP6V1B2 and ATP6V1G3 and ATP6V1E2) or (ATP6V1H and ATP6V1D and ATP6V1A and ATP6V1B1 and ATP6V1F and ATP6V1E1 and ATP6V1C2 and ATP6V1G2) or (ATP6V1H and ATP6V1D and ATP6V1A and ATP6V1B1 and ATP6V1F and ATP6V1C2 and ATP6V1G2 and ATP6V1E2) or (ATP6V1H and ATP6V1D and ATP6V1A and ATP6V1B1 and ATP6V1F and ATP6V1E1 and ATP6V1C1 and ATP6V1G2) or (ATP6V1H and ATP6V1D and ATP6V1A and ATP6V1F and ATP6V1B2 and ATP6V1G3 and ATP6V1C1 and ATP6V1E2) or (ATP6V1H and ATP6V1D and ATP6V1A and ATP6V1F and ATP6V1E1 and ATP6V1B2 and ATP6V1G3 and ATP6V1C1) or (ATP6V1H and ATP6V1D and ATP6V1A and ATP6V1B1 and ATP6V1F and ATP6V1C1 and ATP6V1G2 and ATP6V1E2) or (ATP6V1H and ATP6V1D and ATP6V1A and ATP6V1B1 and ATP6V1F and ATP6V1G3 and ATP6V1C1 and ATP6V1E2) or (ATP6V1H and ATP6V1D and ATP6V1A and ATP6V1F and ATP6V1E1 and ATP6V1C2 and ATP6V1B2 and ATP6V1G3) or (ATP6V1H and ATP6V1D and ATP6V1A and ATP6V1F and ATP6V1E1 and ATP6V1C2 and ATP6V1B2 and ATP6V1G2) or (ATP6V1H and ATP6V1D and ATP6V1A and ATP6V1B1 and ATP6V1F and ATP6V1E1 and ATP6V1C2 and ATP6V1G3) or (ATP6V1H and ATP6V1D and ATP6V1A and ATP6V1B1 and ATP6V1F and ATP6V1C2 and ATP6V1G3 and ATP6V1E2) or (ATP6V1H and ATP6V1D and ATP6V1A and ATP6V1B1 and ATP6V1F and ATP6V1G1 and ATP6V1C2 and ATP6V1E2) or (ATP6V1H and ATP6V1D and ATP6V1A and ATP6V1B1 and ATP6V1F and ATP6V1E1 and ATP6V1G1 and ATP6V1C2) or (ATP6V1H and ATP6V1D and ATP6V1A and ATP6V1F and ATP6V1E1 and ATP6V1G1 and ATP6V1C2 and ATP6V1B2))
   Evidence: PMID 10224039, 12628346

2582. Benzoate Transport (Diffusion), EC 3.5.1.6
   benzoate [extracellular] ⇌ benzoate [cytosol]

2583. Benzene Transporter, Endoplasmic Reticulum
   benzoate [cytosol] → benzoate [endoplasmic reticulum] Closed in the default model.

2584. Intracellular Transport of Benzoate
   benzoate [cytosol] ⇌ benzoate [mitochondria]

2585. Intracellular Transport, EC 1.1.1.197
   CDP-diacylglycerol-LD-PI pool [cytosol] → CDP-diacylglycerol-LD-PI pool [mitochondria] Closed in the default model.

2586. Fatty Acid Intracellular Transport
   (7Z,10Z,13Z,16Z,19Z)-docosapentaenoyl-CoA [cytosol] ⇌ (7Z,10Z,13Z,16Z,19Z)-docosapentaenoyl-CoA [peroxisome]

2587. Crmp Hs Transport, EC 2.7.7.15
   ceramide-1P pool [cytosol] → ceramide-1P pool [extracellular]
   Evidence: PMID 15585321 Closed in the default model.

2588. Carnitine Transport Peroxisome to Mitochondria
   4,8-dimethylnonanoylcarnitine [peroxisome] ⇌ 4,8-dimethylnonanoylcarnitine [mitochondria]
   Evidence: PMID 12814641, 15464416

2589. Bile Acid Intracellular Transport, EC 1.14.19.1
   glycochenodeoxycholate [peroxisome] ⇌ glycochenodeoxycholate [cytosol]

2590. MAR01859
   glycochenodeoxycholate [cytosol] + lepidimoide [cytosol] → glycochenodeoxycholate [extracellular] + lepidimoide [extracellular] Closed in the default model.

2591. Bile Acid Intracellular Transport, EC 1.14.19.1
   glycochenodeoxycholate [extracellular] ⇌ glycochenodeoxycholate [cytosol]

2592. Dihydrofolate Reversible Mitochondrial Transport, EC 2.8.2.2
   dihydrofolate [cytosol] → dihydrofolate [mitochondria]
   Evidence: PMID 11375437 Closed in the default model.

2593. Lipid, Flip-Flop Intracellular Transport, EC 6.3.2.17
   farnesyl-PP [peroxisome] → farnesyl-PP [cytosol]
   Evidence: PMID 12840657 Closed in the default model.

2594. Transport of Farnesyl Diphosphate into the Endoplasmic Reticulum
   farnesyl-PP [cytosol] ⇌ farnesyl-PP [endoplasmic reticulum]

2595. Lipid, Flip-Flop Intracellular Transport, EC 6.3.2.17
   farnesyl-PP [peroxisome] ⇌ farnesyl-PP [endoplasmic reticulum]
   Evidence: PMID 12121718, 12840657, 14713247

2596. Blood Group Intracellular Transport
   Ley Glycolipid [extracellular] → Ley Glycolipid [cytosol] Closed in the default model.

2597. Blood Group Intracellular Transport
   Ley Glycolipid [Golgi apparatus] → Ley Glycolipid [cytosol] Closed in the default model.

2598. Blood Group Intracellular Transport
   Leb Glycolipid [extracellular] → Leb Glycolipid [cytosol] Closed in the default model.

2599. Blood Group Intracellular Transport, EC 3.2.1.51
   Leb Glycolipid [Golgi apparatus] → Leb Glycolipid [cytosol] Closed in the default model.

2600. Transport of Galactosyl Glucosyl Ceramide, EC 3.2.1.23
   Galactosyl Glucosyl Ceramide [cytosol] ⇌ Galactosyl Glucosyl Ceramide [Golgi apparatus]

2601. Transport of Galactosyl Glucosyl Ceramide, EC 3.2.1.23
   Galactosyl Glucosyl Ceramide [cytosol] ⇌ Galactosyl Glucosyl Ceramide [lysosome]

2602. Bile Acid Intracellular Transport
   glycocholate [peroxisome] → glycocholate [cytosol] Closed in the default model.

2603. MAR01852
   glycocholate [cytosol] + lepidimoide [cytosol] → glycocholate [extracellular] + lepidimoide [extracellular]
   Genes: SLC10A1
   Evidence: PMID 15975683 Closed in the default model.

2604. MAR08879
   glycocholate [extracellular] + HCO3- [cytosol] → glycocholate [cytosol] + HCO3- [extracellular]
   Genes: SLCO1A2 or SLCO1B3 or SLCO1B1 Closed in the default model.

2605. Bile Acid Intracellular Transport, EC 2.4.1.88
   glycocholate [extracellular] → glycocholate [cytosol] Closed in the default model.

2606. Transport of Guanosine-5'-Diphosphate, EC 2.1.2.10
   GDP [cytosol] → GDP [Golgi apparatus] Closed in the default model.

2607. Secretion of L-Glycerate, EC 1.2.3.5
   (S)-Glycerate [cytosol] → (S)-Glycerate [extracellular]
   Evidence: PMID 9604805

2608. Transport of Trans-Hexadec-2-Enoyl Coenzyme A
   (2E)-hexadecenoyl-CoA [cytosol] ⇌ (2E)-hexadecenoyl-CoA [peroxisome]

2609. H+/K+ Gastric/Non-Gastric P-ATPase And ABC ATPase, EC 3.6.3.10
   ATP [cytosol] + H2O [cytosol] + K+ [extracellular] → ADP [cytosol] + H+ [extracellular] + K+ [cytosol] + Pi [cytosol]
   Genes: ATP4A and ATP4B
   Evidence: PMID 2160952, 7900835 Closed in the default model.

2610. Hydroxymethylglutaryl Coenzyme A Reversible Peroxisomal Transport
   HMG-CoA [cytosol] ⇌ HMG-CoA [peroxisome]
   Evidence: PMID 14713247

2611. H Transporter, Endoplasmic Reticulum
   H+ [cytosol] → H+ [endoplasmic reticulum] Closed in the default model.

2612. H Transporter, Peroxisome
   H+ [cytosol] → H+ [peroxisome] Closed in the default model.

2613. Lactose Transport from Golgi to Extracellular (Via Vesicle), EC 1.14.13.9
   lactose [Golgi apparatus] → lactose [extracellular] Closed in the default model.

2614. Transport of Lipoate  via Sodium Symport
   ATP [cytosol] + H2O [cytosol] + lipoic acid [extracellular] + Na+ [extracellular] → ADP [cytosol] + H+ [cytosol] + lipoic acid [cytosol] + Na+ [cytosol] + Pi [cytosol]
   Genes: SLC5A6
   Evidence: PMID 10329687, 10334869, 12646417, 15561972, 9516450

2615. Lysophosphatidylcholine Transport
   2-lysolecithin pool [extracellular] ⇌ 2-lysolecithin pool [cytosol]
   Evidence: PMID 9430701

2616. Monoacylglycerol 2 Transport, EC 1.2.1.5
   1-acylglycerol-3P pool [extracellular] → 1-acylglycerol-3P pool [cytosol]
   Evidence: PMID 10344773 Closed in the default model.

2617. Sodium Transport (Uniport)
   Na+ [extracellular] → Na+ [cytosol]
   Genes: SLC5A1 or SLC5A5 or SLC5A3
   Evidence: PMID 10893432, 11024018, 11034615, 12679487, 12748858, 1372904, 15546855, 2490366, 7537337, 7789985, 8063771, 8559252, 8806637, 9341168 Closed in the default model.

2618. Sodium/Ammonium Proton Antiporter
   Na+ [cytosol] + NH4+ [extracellular] → Na+ [extracellular] + NH4+ [cytosol]
   Genes: SLC9A3 or SLC9A1 or SLC9A2
   Evidence: PMID 10444453, 12845533, 2536298, 2581505, 7631746, 8199403, 8595899 Closed in the default model.

2619. Transport of Ammonium ion via Proton Antiport, EC 2.7.4.6
   H+ [extracellular] + NH4+ [cytosol] → H+ [cytosol] + NH4+ [extracellular]
   Genes: RHAG or RHBG
   Evidence: PMID 10444453, 11024028, 12920597, 1417776, 14966114, 15284342, 8595899 Closed in the default model.

2620. Fatty Acid Intracellular Transport
   octanoyl-CoA [cytosol] ⇌ octanoyl-CoA [peroxisome]

2621. Oxalate Transport Out of Peroxisome, EC 4.1.1.23
   oxalate [peroxisome] → oxalate [cytosol]
   Evidence: PMID 15240345 Closed in the default model.

Subsystem: Transport reactions